Lysine biosynthesis - Helicobacter cinaedi CCUG 18818 = ATCC BAA-847
KEGG pathway hcb00300
Organism: Helicobacter cinaedi CCUG 18818 = ATCC BAA-847 (Prokaryotes > Bacteria > Campylobacterota > Helicobacter)
Projected from a reference pathway through KEGG orthologs, so not all of it need apply to this organism.
Class: Metabolism > Amino acid metabolism

Lysine biosynthesis, succinyl-DAP pathway, aspartate => lysine (module M00016, complete in this genome)
1. L-Aspartate => 4-Phospho-L-aspartate. ATP + L-Aspartate <=> ADP + 4-Phospho-L-aspartate (R00480, EC 2.7.2.4). Catalysed by aspartate kinase: lysC (HCBAA847_0283).
2. 4-Phospho-L-aspartate => L-Aspartate 4-semialdehyde. L-Aspartate 4-semialdehyde + Orthophosphate + NADP+ <=> 4-Phospho-L-aspartate + NADPH + H+ (R02291, EC 1.2.1.11). Catalysed by aspartate-semialdehyde dehydrogenase: asd (HCBAA847_1069).
3. L-Aspartate 4-semialdehyde => (2S,4S)-4-Hydroxy-2,3,4,5-tetrahydrodipicolinate. L-Aspartate 4-semialdehyde + Pyruvate <=> (2S,4S)-4-Hydroxy-2,3,4,5-tetrahydrodipicolinate + H2O (R10147, EC 4.3.3.7). Catalysed by 4-hydroxy-tetrahydrodipicolinate synthase: dapA (HCBAA847_1214).
4. (2S,4S)-4-Hydroxy-2,3,4,5-tetrahydrodipicolinate => 2,3,4,5-Tetrahydrodipicolinate. 2,3,4,5-Tetrahydrodipicolinate + NAD+ + H2O <=> (2S,4S)-4-Hydroxy-2,3,4,5-tetrahydrodipicolinate + NADH + H+ (R04198, EC 1.17.1.8). Catalysed by 4-hydroxy-tetrahydrodipicolinate reductase: dapB (HCBAA847_1713). Alternatively: 2,3,4,5-Tetrahydrodipicolinate + NADP+ + H2O <=> (2S,4S)-4-Hydroxy-2,3,4,5-tetrahydrodipicolinate + NADPH + H+ (R04199, EC 1.17.1.8). Catalysed by 4-hydroxy-tetrahydrodipicolinate reductase: dapB.
5. 2,3,4,5-Tetrahydrodipicolinate => N-Succinyl-2-L-amino-6-oxoheptanedioate. Succinyl-CoA + 2,3,4,5-Tetrahydrodipicolinate + H2O <=> CoA + N-Succinyl-2-L-amino-6-oxoheptanedioate (R04365, EC 2.3.1.117). Catalysed by 2,3,4,5-tetrahydropyridine-2,6-dicarboxylate N-succinyltransferase: dapD (HCBAA847_2162).
6. N-Succinyl-2-L-amino-6-oxoheptanedioate <=> N-Succinyl-LL-2,6-diaminoheptanedioate. N-Succinyl-LL-2,6-diaminoheptanedioate + 2-Oxoglutarate <=> N-Succinyl-2-L-amino-6-oxoheptanedioate + L-Glutamate (R04475, EC 2.6.1.17). Catalysed by acetylornithine/N-succinyldiaminopimelate aminotransferase: argD (HCBAA847_2170).
7. N-Succinyl-LL-2,6-diaminoheptanedioate => LL-2,6-Diaminoheptanedioate. N-Succinyl-LL-2,6-diaminoheptanedioate + H2O <=> Succinate + LL-2,6-Diaminoheptanedioate (R02734, EC 3.5.1.18). Catalysed by succinyl-diaminopimelate desuccinylase: dapE (HCBAA847_0992).
8. LL-2,6-Diaminoheptanedioate <=> meso-2,6-Diaminoheptanedioate (R02735, EC 5.1.1.7). Catalysed by diaminopimelate epimerase: dapF (HCBAA847_0898).
9. meso-2,6-Diaminoheptanedioate => L-Lysine. meso-2,6-Diaminoheptanedioate <=> L-Lysine + CO2 (R00451, EC 4.1.1.20). Catalysed by diaminopimelate decarboxylase: lysA (HCBAA847_0500).

Further reactions
  meso-2,6-Diaminoheptanedioate => UDP-N-acetylmuramoyl-L-alanyl-gamma-D-glutamyl-meso-2,6-diaminopimelate. ATP + UDP-N-acetylmuramoyl-L-alanyl-D-glutamate + meso-2,6-Diaminoheptanedioate <=> ADP + Orthophosphate + UDP-N-acetylmuramoyl-L-alanyl-gamma-D-glutamyl-meso-2,6-diaminopimelate (R02788, EC 6.3.2.13). Catalysed by UDP-N-acetylmuramoyl-L-alanyl-D-glutamate--2,6-diaminopimelate ligase: HCBAA847_1060.
  UDP-N-acetylmuramoyl-L-alanyl-gamma-D-glutamyl-meso-2,6-diaminopimelate => UDP-N-acetylmuramoyl-L-alanyl-D-glutamyl-6-carboxy-L-lysyl-D-alanyl-D-alanine. ATP + UDP-N-acetylmuramoyl-L-alanyl-gamma-D-glutamyl-meso-2,6-diaminopimelate + D-Alanyl-D-alanine <=> ADP + Orthophosphate + UDP-N-acetylmuramoyl-L-alanyl-D-glutamyl-6-carboxy-L-lysyl-D-alanyl-D-alanine (R04617, EC 6.3.2.10). Catalysed by UDP-N-acetylmuramoyl-tripeptide--D-alanyl-D-alanine ligase: HCBAA847_0695.
  L-Homoserine <=> L-Aspartate 4-semialdehyde. L-Homoserine + NAD+ <=> L-Aspartate 4-semialdehyde + NADH + H+ (R01773, EC 1.1.1.3). Catalysed by homoserine dehydrogenase: hom (HCBAA847_0968).
  L-Homoserine <=> L-Aspartate 4-semialdehyde. L-Homoserine + NADP+ <=> L-Aspartate 4-semialdehyde + NADPH + H+ (R01775, EC 1.1.1.3). Catalysed by homoserine dehydrogenase: hom.

Modules complete in this genome
  Lysine biosynthesis, succinyl-DAP pathway, aspartate => lysine (M00016)
